Phosphatidylglycerophosphatase and protein-tyrosine phosphatase 1 (gene PTPMT1, UniProt Q8WUK0, HMDBP07398, locus 11p11.2); also called PTEN-like phosphatase, Phosphoinositide lipid phosphatase, Protein-tyrosine phosphatase mitochondrial 1 (part 74 of 79)

Organism: Homo sapiens

Pathways:
Cardiolipin Biosynthesis CL(i-14:0/i-12:0/a-21:0/i-21:0) (SMP61734); Cardiolipin Biosynthesis CL(i-14:0/i-12:0/a-21:0/i-22:0) (SMP61735); Cardiolipin Biosynthesis CL(i-14:0/i-12:0/a-21:0/i-24:0) (SMP61736); Cardiolipin Biosynthesis CL(i-14:0/i-12:0/a-25:0/18:2(9Z,11Z)) (SMP61737); Cardiolipin Biosynthesis CL(i-14:0/i-12:0/a-25:0/a-13:0) (SMP61738); Cardiolipin Biosynthesis CL(i-14:0/i-12:0/a-25:0/a-15:0) (SMP61739); Cardiolipin Biosynthesis CL(i-14:0/i-12:0/a-25:0/a-17:0) (SMP61740); Cardiolipin Biosynthesis CL(i-14:0/i-12:0/a-25:0/a-21:0) (SMP61741); Cardiolipin Biosynthesis CL(i-14:0/i-12:0/a-25:0/a-25:0) (SMP61742); Cardiolipin Biosynthesis CL(i-14:0/i-12:0/a-25:0/i-12:0) (SMP61743); Cardiolipin Biosynthesis CL(i-14:0/i-12:0/a-25:0/i-13:0) (SMP61744); Cardiolipin Biosynthesis CL(i-14:0/i-12:0/a-25:0/i-14:0) (SMP61745); Cardiolipin Biosynthesis CL(i-14:0/i-12:0/a-25:0/i-15:0) (SMP61746); Cardiolipin Biosynthesis CL(i-14:0/i-12:0/a-25:0/i-16:0) (SMP61747); Cardiolipin Biosynthesis CL(i-14:0/i-12:0/a-25:0/i-17:0) (SMP61748); Cardiolipin Biosynthesis CL(i-14:0/i-12:0/a-25:0/i-18:0) (SMP61749); Cardiolipin Biosynthesis CL(i-14:0/i-12:0/a-25:0/i-19:0) (SMP61750); Cardiolipin Biosynthesis CL(i-14:0/i-12:0/a-25:0/i-20:0) (SMP61751); Cardiolipin Biosynthesis CL(i-14:0/i-12:0/a-25:0/i-21:0) (SMP61752); Cardiolipin Biosynthesis CL(i-14:0/i-12:0/a-25:0/i-22:0) (SMP61753); Cardiolipin Biosynthesis CL(i-14:0/i-12:0/a-25:0/i-24:0) (SMP61754); Cardiolipin Biosynthesis CL(i-14:0/i-12:0/i-12:0/18:2(9Z,11Z)) (SMP61755); Cardiolipin Biosynthesis CL(i-14:0/i-12:0/i-12:0/a-13:0) (SMP61756); Cardiolipin Biosynthesis CL(i-14:0/i-12:0/i-12:0/a-15:0) (SMP61757); Cardiolipin Biosynthesis CL(i-14:0/i-12:0/i-12:0/a-17:0) (SMP61758); Cardiolipin Biosynthesis CL(i-14:0/i-12:0/i-12:0/a-21:0) (SMP61759); Cardiolipin Biosynthesis CL(i-14:0/i-12:0/i-12:0/a-25:0) (SMP61760); Cardiolipin Biosynthesis CL(i-14:0/i-12:0/i-12:0/i-12:0) (SMP61761); Cardiolipin Biosynthesis CL(i-14:0/i-12:0/i-12:0/i-13:0) (SMP61762); Cardiolipin Biosynthesis CL(i-14:0/i-12:0/i-12:0/i-14:0) (SMP61763); Cardiolipin Biosynthesis CL(i-14:0/i-12:0/i-12:0/i-15:0) (SMP61764); Cardiolipin Biosynthesis CL(i-14:0/i-12:0/i-12:0/i-16:0) (SMP61765); Cardiolipin Biosynthesis CL(i-14:0/i-12:0/i-12:0/i-17:0) (SMP61766); Cardiolipin Biosynthesis CL(i-14:0/i-12:0/i-12:0/i-18:0) (SMP61767); Cardiolipin Biosynthesis CL(i-14:0/i-12:0/i-12:0/i-19:0) (SMP61768); Cardiolipin Biosynthesis CL(i-14:0/i-12:0/i-12:0/i-20:0) (SMP61769); Cardiolipin Biosynthesis CL(i-14:0/i-12:0/i-12:0/i-21:0) (SMP61770); Cardiolipin Biosynthesis CL(i-14:0/i-12:0/i-12:0/i-22:0) (SMP61771); Cardiolipin Biosynthesis CL(i-14:0/i-12:0/i-12:0/i-24:0) (SMP61772); Cardiolipin Biosynthesis CL(i-14:0/i-12:0/i-13:0/18:2(9Z,11Z)) (SMP61773); Cardiolipin Biosynthesis CL(i-14:0/i-12:0/i-13:0/a-13:0) (SMP61774); Cardiolipin Biosynthesis CL(i-14:0/i-12:0/i-13:0/a-15:0) (SMP61775); Cardiolipin Biosynthesis CL(i-14:0/i-12:0/i-13:0/a-17:0) (SMP61776); Cardiolipin Biosynthesis CL(i-14:0/i-12:0/i-13:0/a-21:0) (SMP61777); Cardiolipin Biosynthesis CL(i-14:0/i-12:0/i-13:0/a-25:0) (SMP61778); Cardiolipin Biosynthesis CL(i-14:0/i-12:0/i-13:0/i-12:0) (SMP61779); Cardiolipin Biosynthesis CL(i-14:0/i-12:0/i-13:0/i-13:0) (SMP61780); Cardiolipin Biosynthesis CL(i-14:0/i-12:0/i-13:0/i-14:0) (SMP61781); Cardiolipin Biosynthesis CL(i-14:0/i-12:0/i-13:0/i-15:0) (SMP61782); Cardiolipin Biosynthesis CL(i-14:0/i-12:0/i-13:0/i-16:0) (SMP61783); Cardiolipin Biosynthesis CL(i-14:0/i-12:0/i-13:0/i-17:0) (SMP61784); Cardiolipin Biosynthesis CL(i-14:0/i-12:0/i-13:0/i-18:0) (SMP61785); Cardiolipin Biosynthesis CL(i-14:0/i-12:0/i-13:0/i-19:0) (SMP61786); Cardiolipin Biosynthesis CL(i-14:0/i-12:0/i-13:0/i-20:0) (SMP61787); Cardiolipin Biosynthesis CL(i-14:0/i-12:0/i-13:0/i-21:0) (SMP61788); Cardiolipin Biosynthesis CL(i-14:0/i-12:0/i-13:0/i-22:0) (SMP61789); Cardiolipin Biosynthesis CL(i-14:0/i-12:0/i-13:0/i-24:0) (SMP61790); Cardiolipin Biosynthesis CL(i-14:0/i-12:0/i-14:0/18:2(9Z,11Z)) (SMP61791); Cardiolipin Biosynthesis CL(i-14:0/i-12:0/i-14:0/a-13:0) (SMP61792); Cardiolipin Biosynthesis CL(i-14:0/i-12:0/i-14:0/a-15:0) (SMP61793); Cardiolipin Biosynthesis CL(i-14:0/i-12:0/i-14:0/a-17:0) (SMP61794); Cardiolipin Biosynthesis CL(i-14:0/i-12:0/i-14:0/a-21:0) (SMP61795); Cardiolipin Biosynthesis CL(i-14:0/i-12:0/i-14:0/a-25:0) (SMP61796); Cardiolipin Biosynthesis CL(i-14:0/i-12:0/i-14:0/i-12:0) (SMP61797); Cardiolipin Biosynthesis CL(i-14:0/i-12:0/i-14:0/i-13:0) (SMP61798); Cardiolipin Biosynthesis CL(i-14:0/i-12:0/i-14:0/i-14:0) (SMP61799); Cardiolipin Biosynthesis CL(i-14:0/i-12:0/i-14:0/i-15:0) (SMP61800); Cardiolipin Biosynthesis CL(i-14:0/i-12:0/i-14:0/i-16:0) (SMP61801); Cardiolipin Biosynthesis CL(i-14:0/i-12:0/i-14:0/i-17:0) (SMP61802); Cardiolipin Biosynthesis CL(i-14:0/i-12:0/i-14:0/i-18:0) (SMP61803); Cardiolipin Biosynthesis CL(i-14:0/i-12:0/i-14:0/i-19:0) (SMP61804); Cardiolipin Biosynthesis CL(i-14:0/i-12:0/i-14:0/i-20:0) (SMP61805); Cardiolipin Biosynthesis CL(i-14:0/i-12:0/i-14:0/i-21:0) (SMP61806); Cardiolipin Biosynthesis CL(i-14:0/i-12:0/i-14:0/i-22:0) (SMP61807); Cardiolipin Biosynthesis CL(i-14:0/i-12:0/i-14:0/i-24:0) (SMP61808); Cardiolipin Biosynthesis CL(i-14:0/i-12:0/i-15:0/18:2(9Z,11Z)) (SMP61809); Cardiolipin Biosynthesis CL(i-14:0/i-12:0/i-15:0/a-13:0) (SMP61810); Cardiolipin Biosynthesis CL(i-14:0/i-12:0/i-15:0/a-17:0) (SMP61811); Cardiolipin Biosynthesis CL(i-14:0/i-12:0/i-15:0/a-21:0) (SMP61812); Cardiolipin Biosynthesis CL(i-14:0/i-12:0/i-15:0/a-25:0) (SMP61813); Cardiolipin Biosynthesis CL(i-14:0/i-12:0/i-15:0/i-12:0) (SMP61814); Cardiolipin Biosynthesis CL(i-14:0/i-12:0/i-15:0/i-13:0) (SMP61815); Cardiolipin Biosynthesis CL(i-14:0/i-12:0/i-15:0/i-14:0) (SMP61816); Cardiolipin Biosynthesis CL(i-14:0/i-12:0/i-15:0/i-15:0) (SMP61817); Cardiolipin Biosynthesis CL(i-14:0/i-12:0/i-15:0/i-16:0) (SMP61818); Cardiolipin Biosynthesis CL(i-14:0/i-12:0/i-15:0/i-17:0) (SMP61819); Cardiolipin Biosynthesis CL(i-14:0/i-12:0/i-15:0/i-18:0) (SMP61820); Cardiolipin Biosynthesis CL(i-14:0/i-12:0/i-15:0/i-19:0) (SMP61821); Cardiolipin Biosynthesis CL(i-14:0/i-12:0/i-15:0/i-20:0) (SMP61822); Cardiolipin Biosynthesis CL(i-14:0/i-12:0/i-15:0/i-21:0) (SMP61823); Cardiolipin Biosynthesis CL(i-14:0/i-12:0/i-15:0/i-22:0) (SMP61824); Cardiolipin Biosynthesis CL(i-14:0/i-12:0/i-15:0/i-24:0) (SMP61825); Cardiolipin Biosynthesis CL(i-14:0/i-12:0/i-16:0/18:2(9Z,11Z)) (SMP61826); Cardiolipin Biosynthesis CL(i-14:0/i-12:0/i-16:0/a-13:0) (SMP61827); Cardiolipin Biosynthesis CL(i-14:0/i-12:0/i-16:0/a-15:0) (SMP61828); Cardiolipin Biosynthesis CL(i-14:0/i-12:0/i-16:0/a-17:0) (SMP61829); Cardiolipin Biosynthesis CL(i-14:0/i-12:0/i-16:0/a-21:0) (SMP61830); Cardiolipin Biosynthesis CL(i-14:0/i-12:0/i-16:0/a-25:0) (SMP61831); Cardiolipin Biosynthesis CL(i-14:0/i-12:0/i-16:0/i-12:0) (SMP61832); Cardiolipin Biosynthesis CL(i-14:0/i-12:0/i-16:0/i-13:0) (SMP61833); Cardiolipin Biosynthesis CL(i-14:0/i-12:0/i-16:0/i-14:0) (SMP61834); Cardiolipin Biosynthesis CL(i-14:0/i-12:0/i-16:0/i-15:0) (SMP61835); Cardiolipin Biosynthesis CL(i-14:0/i-12:0/i-16:0/i-16:0) (SMP61836); Cardiolipin Biosynthesis CL(i-14:0/i-12:0/i-16:0/i-17:0) (SMP61837); Cardiolipin Biosynthesis CL(i-14:0/i-12:0/i-16:0/i-18:0) (SMP61838); Cardiolipin Biosynthesis CL(i-14:0/i-12:0/i-16:0/i-19:0) (SMP61839); Cardiolipin Biosynthesis CL(i-14:0/i-12:0/i-16:0/i-20:0) (SMP61840); Cardiolipin Biosynthesis CL(i-14:0/i-12:0/i-16:0/i-21:0) (SMP61841); Cardiolipin Biosynthesis CL(i-14:0/i-12:0/i-16:0/i-22:0) (SMP61842); Cardiolipin Biosynthesis CL(i-14:0/i-12:0/i-16:0/i-24:0) (SMP61843); Cardiolipin Biosynthesis CL(i-14:0/i-12:0/i-17:0/18:2(9Z,11Z)) (SMP61844); Cardiolipin Biosynthesis CL(i-14:0/i-12:0/i-17:0/a-13:0) (SMP61845); Cardiolipin Biosynthesis CL(i-14:0/i-12:0/i-17:0/a-15:0) (SMP61846); Cardiolipin Biosynthesis CL(i-14:0/i-12:0/i-17:0/a-17:0) (SMP61847); Cardiolipin Biosynthesis CL(i-14:0/i-12:0/i-17:0/a-21:0) (SMP61848); Cardiolipin Biosynthesis CL(i-14:0/i-12:0/i-17:0/a-25:0) (SMP61849); Cardiolipin Biosynthesis CL(i-14:0/i-12:0/i-17:0/i-12:0) (SMP61850); Cardiolipin Biosynthesis CL(i-14:0/i-12:0/i-17:0/i-13:0) (SMP61851); Cardiolipin Biosynthesis CL(i-14:0/i-12:0/i-17:0/i-14:0) (SMP61852); Cardiolipin Biosynthesis CL(i-14:0/i-12:0/i-17:0/i-15:0) (SMP61853); Cardiolipin Biosynthesis CL(i-14:0/i-12:0/i-17:0/i-16:0) (SMP61854); Cardiolipin Biosynthesis CL(i-14:0/i-12:0/i-17:0/i-17:0) (SMP61855); Cardiolipin Biosynthesis CL(i-14:0/i-12:0/i-17:0/i-18:0) (SMP61856); Cardiolipin Biosynthesis CL(i-14:0/i-12:0/i-17:0/i-19:0) (SMP61857); Cardiolipin Biosynthesis CL(i-14:0/i-12:0/i-17:0/i-20:0) (SMP61858); Cardiolipin Biosynthesis CL(i-14:0/i-12:0/i-17:0/i-21:0) (SMP61859); Cardiolipin Biosynthesis CL(i-14:0/i-12:0/i-17:0/i-22:0) (SMP61860); Cardiolipin Biosynthesis CL(i-14:0/i-12:0/i-17:0/i-24:0) (SMP61861); Cardiolipin Biosynthesis CL(i-14:0/i-12:0/i-18:0/18:2(9Z,11Z)) (SMP61862); Cardiolipin Biosynthesis CL(i-14:0/i-12:0/i-18:0/a-13:0) (SMP61863); Cardiolipin Biosynthesis CL(i-14:0/i-12:0/i-18:0/a-15:0) (SMP61864); Cardiolipin Biosynthesis CL(i-14:0/i-12:0/i-18:0/a-17:0) (SMP61865); Cardiolipin Biosynthesis CL(i-14:0/i-12:0/i-18:0/a-21:0) (SMP61866); Cardiolipin Biosynthesis CL(i-14:0/i-12:0/i-18:0/a-25:0) (SMP61867); Cardiolipin Biosynthesis CL(i-14:0/i-12:0/i-18:0/i-12:0) (SMP61868); Cardiolipin Biosynthesis CL(i-14:0/i-12:0/i-18:0/i-13:0) (SMP61869); Cardiolipin Biosynthesis CL(i-14:0/i-12:0/i-18:0/i-14:0) (SMP61870); Cardiolipin Biosynthesis CL(i-14:0/i-12:0/i-18:0/i-15:0) (SMP61871); Cardiolipin Biosynthesis CL(i-14:0/i-12:0/i-18:0/i-16:0) (SMP61872); Cardiolipin Biosynthesis CL(i-14:0/i-12:0/i-18:0/i-17:0) (SMP61873); Cardiolipin Biosynthesis CL(i-14:0/i-12:0/i-18:0/i-18:0) (SMP61874); Cardiolipin Biosynthesis CL(i-14:0/i-12:0/i-18:0/i-19:0) (SMP61875); Cardiolipin Biosynthesis CL(i-14:0/i-12:0/i-18:0/i-20:0) (SMP61876); Cardiolipin Biosynthesis CL(i-14:0/i-12:0/i-18:0/i-21:0) (SMP61877); Cardiolipin Biosynthesis CL(i-14:0/i-12:0/i-18:0/i-22:0) (SMP61878); Cardiolipin Biosynthesis CL(i-14:0/i-12:0/i-18:0/i-24:0) (SMP61879); Cardiolipin Biosynthesis CL(i-14:0/i-12:0/i-19:0/18:2(9Z,11Z)) (SMP61880); Cardiolipin Biosynthesis CL(i-14:0/i-12:0/i-19:0/a-13:0) (SMP61881); Cardiolipin Biosynthesis CL(i-14:0/i-12:0/i-19:0/a-15:0) (SMP61882); Cardiolipin Biosynthesis CL(i-14:0/i-12:0/i-19:0/a-17:0) (SMP61883); Cardiolipin Biosynthesis CL(i-14:0/i-12:0/i-19:0/a-21:0) (SMP61884); Cardiolipin Biosynthesis CL(i-14:0/i-12:0/i-19:0/a-25:0) (SMP61885); Cardiolipin Biosynthesis CL(i-14:0/i-12:0/i-19:0/i-12:0) (SMP61886); Cardiolipin Biosynthesis CL(i-14:0/i-12:0/i-19:0/i-13:0) (SMP61887); Cardiolipin Biosynthesis CL(i-14:0/i-12:0/i-19:0/i-14:0) (SMP61888); Cardiolipin Biosynthesis CL(i-14:0/i-12:0/i-19:0/i-15:0) (SMP61889); Cardiolipin Biosynthesis CL(i-14:0/i-12:0/i-19:0/i-16:0) (SMP61890); Cardiolipin Biosynthesis CL(i-14:0/i-12:0/i-19:0/i-17:0) (SMP61891); Cardiolipin Biosynthesis CL(i-14:0/i-12:0/i-19:0/i-18:0) (SMP61892); Cardiolipin Biosynthesis CL(i-14:0/i-12:0/i-19:0/i-19:0) (SMP61893); Cardiolipin Biosynthesis CL(i-14:0/i-12:0/i-19:0/i-20:0) (SMP61894); Cardiolipin Biosynthesis CL(i-14:0/i-12:0/i-19:0/i-21:0) (SMP61895); Cardiolipin Biosynthesis CL(i-14:0/i-12:0/i-19:0/i-22:0) (SMP61896); Cardiolipin Biosynthesis CL(i-14:0/i-12:0/i-19:0/i-24:0) (SMP61897); Cardiolipin Biosynthesis CL(i-14:0/i-12:0/i-20:0/18:2(9Z,11Z)) (SMP61898); Cardiolipin Biosynthesis CL(i-14:0/i-12:0/i-20:0/a-13:0) (SMP61899); Cardiolipin Biosynthesis CL(i-14:0/i-12:0/i-20:0/a-15:0) (SMP61900); Cardiolipin Biosynthesis CL(i-14:0/i-12:0/i-20:0/a-17:0) (SMP61901); Cardiolipin Biosynthesis CL(i-14:0/i-12:0/i-20:0/a-21:0) (SMP61902); Cardiolipin Biosynthesis CL(i-14:0/i-12:0/i-20:0/a-25:0) (SMP61903); Cardiolipin Biosynthesis CL(i-14:0/i-12:0/i-20:0/i-12:0) (SMP61904); Cardiolipin Biosynthesis CL(i-14:0/i-12:0/i-20:0/i-13:0) (SMP61905); Cardiolipin Biosynthesis CL(i-14:0/i-12:0/i-20:0/i-14:0) (SMP61906); Cardiolipin Biosynthesis CL(i-14:0/i-12:0/i-20:0/i-15:0) (SMP61907); Cardiolipin Biosynthesis CL(i-14:0/i-12:0/i-20:0/i-16:0) (SMP61908); Cardiolipin Biosynthesis CL(i-14:0/i-12:0/i-20:0/i-17:0) (SMP61909); Cardiolipin Biosynthesis CL(i-14:0/i-12:0/i-20:0/i-18:0) (SMP61910); Cardiolipin Biosynthesis CL(i-14:0/i-12:0/i-20:0/i-19:0) (SMP61911); Cardiolipin Biosynthesis CL(i-14:0/i-12:0/i-20:0/i-20:0) (SMP61912); Cardiolipin Biosynthesis CL(i-14:0/i-12:0/i-20:0/i-21:0) (SMP61913); Cardiolipin Biosynthesis CL(i-14:0/i-12:0/i-20:0/i-22:0) (SMP61914); Cardiolipin Biosynthesis CL(i-14:0/i-12:0/i-20:0/i-24:0) (SMP61915); Cardiolipin Biosynthesis CL(i-14:0/i-12:0/i-21:0/18:2(9Z,11Z)) (SMP61916); Cardiolipin Biosynthesis CL(i-14:0/i-12:0/i-21:0/a-13:0) (SMP61917); Cardiolipin Biosynthesis CL(i-14:0/i-12:0/i-21:0/a-15:0) (SMP61918); Cardiolipin Biosynthesis CL(i-14:0/i-12:0/i-21:0/a-17:0) (SMP61919); Cardiolipin Biosynthesis CL(i-14:0/i-12:0/i-21:0/a-21:0) (SMP61920); Cardiolipin Biosynthesis CL(i-14:0/i-12:0/i-21:0/a-25:0) (SMP61921); Cardiolipin Biosynthesis CL(i-14:0/i-12:0/i-21:0/i-12:0) (SMP61922); Cardiolipin Biosynthesis CL(i-14:0/i-12:0/i-21:0/i-13:0) (SMP61923); Cardiolipin Biosynthesis CL(i-14:0/i-12:0/i-21:0/i-14:0) (SMP61924); Cardiolipin Biosynthesis CL(i-14:0/i-12:0/i-21:0/i-15:0) (SMP61925); Cardiolipin Biosynthesis CL(i-14:0/i-12:0/i-21:0/i-16:0) (SMP61926); Cardiolipin Biosynthesis CL(i-14:0/i-12:0/i-21:0/i-17:0) (SMP61927); Cardiolipin Biosynthesis CL(i-14:0/i-12:0/i-21:0/i-18:0) (SMP61928); Cardiolipin Biosynthesis CL(i-14:0/i-12:0/i-21:0/i-19:0) (SMP61929); Cardiolipin Biosynthesis CL(i-14:0/i-12:0/i-21:0/i-20:0) (SMP61930); Cardiolipin Biosynthesis CL(i-14:0/i-12:0/i-21:0/i-21:0) (SMP61931); Cardiolipin Biosynthesis CL(i-14:0/i-12:0/i-21:0/i-22:0) (SMP61932); Cardiolipin Biosynthesis CL(i-14:0/i-12:0/i-21:0/i-24:0) (SMP61933); Cardiolipin Biosynthesis CL(i-14:0/i-12:0/i-22:0/18:2(9Z,11Z)) (SMP61934); Cardiolipin Biosynthesis CL(i-14:0/i-12:0/i-22:0/a-15:0) (SMP61935); Cardiolipin Biosynthesis CL(i-14:0/i-12:0/i-22:0/a-17:0) (SMP61936); Cardiolipin Biosynthesis CL(i-14:0/i-12:0/i-22:0/a-21:0) (SMP61937); Cardiolipin Biosynthesis CL(i-14:0/i-12:0/i-22:0/a-25:0) (SMP61938); Cardiolipin Biosynthesis CL(i-14:0/i-12:0/i-22:0/i-12:0) (SMP61939); Cardiolipin Biosynthesis CL(i-14:0/i-12:0/i-22:0/i-13:0) (SMP61940); Cardiolipin Biosynthesis CL(i-14:0/i-12:0/i-22:0/i-14:0) (SMP61941); Cardiolipin Biosynthesis CL(i-14:0/i-12:0/i-22:0/i-15:0) (SMP61942); Cardiolipin Biosynthesis CL(i-14:0/i-12:0/i-22:0/i-16:0) (SMP61943); Cardiolipin Biosynthesis CL(i-14:0/i-12:0/i-22:0/i-17:0) (SMP61944); Cardiolipin Biosynthesis CL(i-14:0/i-12:0/i-22:0/i-18:0) (SMP61945); Cardiolipin Biosynthesis CL(i-14:0/i-12:0/i-22:0/i-19:0) (SMP61946); Cardiolipin Biosynthesis CL(i-14:0/i-12:0/i-22:0/i-20:0) (SMP61947); Cardiolipin Biosynthesis CL(i-14:0/i-12:0/i-22:0/i-21:0) (SMP61948); Cardiolipin Biosynthesis CL(i-14:0/i-12:0/i-22:0/i-22:0) (SMP61949); Cardiolipin Biosynthesis CL(i-14:0/i-12:0/i-22:0/i-24:0) (SMP61950); Cardiolipin Biosynthesis CL(i-14:0/i-12:0/i-24:0/18:2(9Z,11Z)) (SMP61951); Cardiolipin Biosynthesis CL(i-14:0/i-12:0/i-24:0/a-13:0) (SMP61952); Cardiolipin Biosynthesis CL(i-14:0/i-12:0/i-24:0/a-15:0) (SMP61953); Cardiolipin Biosynthesis CL(i-14:0/i-12:0/i-24:0/a-17:0) (SMP61954); Cardiolipin Biosynthesis CL(i-14:0/i-12:0/i-24:0/a-21:0) (SMP61955); Cardiolipin Biosynthesis CL(i-14:0/i-12:0/i-24:0/a-25:0) (SMP61956); Cardiolipin Biosynthesis CL(i-14:0/i-12:0/i-24:0/i-12:0) (SMP61957); Cardiolipin Biosynthesis CL(i-14:0/i-12:0/i-24:0/i-13:0) (SMP61958); Cardiolipin Biosynthesis CL(i-14:0/i-12:0/i-24:0/i-14:0) (SMP61959); Cardiolipin Biosynthesis CL(i-14:0/i-12:0/i-24:0/i-15:0) (SMP61960); Cardiolipin Biosynthesis CL(i-14:0/i-12:0/i-24:0/i-16:0) (SMP61961); Cardiolipin Biosynthesis CL(i-14:0/i-12:0/i-24:0/i-17:0) (SMP61962); Cardiolipin Biosynthesis CL(i-14:0/i-12:0/i-24:0/i-18:0) (SMP61963); Cardiolipin Biosynthesis CL(i-14:0/i-12:0/i-24:0/i-19:0) (SMP61964); Cardiolipin Biosynthesis CL(i-14:0/i-12:0/i-24:0/i-20:0) (SMP61965); Cardiolipin Biosynthesis CL(i-14:0/i-12:0/i-24:0/i-21:0) (SMP61966); Cardiolipin Biosynthesis CL(i-14:0/i-12:0/i-24:0/i-22:0) (SMP61967); Cardiolipin Biosynthesis CL(i-14:0/i-12:0/i-24:0/i-24:0) (SMP61968); Cardiolipin Biosynthesis CL(i-14:0/i-13:0/18:2(9Z,11Z)/18:2(9Z,11Z)) (SMP61969); Cardiolipin Biosynthesis CL(i-14:0/i-13:0/18:2(9Z,11Z)/a-13:0) (SMP61970); Cardiolipin Biosynthesis CL(i-14:0/i-13:0/18:2(9Z,11Z)/a-15:0) (SMP61971); Cardiolipin Biosynthesis CL(i-14:0/i-13:0/18:2(9Z,11Z)/a-17:0) (SMP61972); Cardiolipin Biosynthesis CL(i-14:0/i-13:0/18:2(9Z,11Z)/a-21:0) (SMP61973); Cardiolipin Biosynthesis CL(i-14:0/i-13:0/18:2(9Z,11Z)/a-25:0) (SMP61974); Cardiolipin Biosynthesis CL(i-14:0/i-13:0/18:2(9Z,11Z)/i-12:0) (SMP61975); Cardiolipin Biosynthesis CL(i-14:0/i-13:0/18:2(9Z,11Z)/i-13:0) (SMP61976); Cardiolipin Biosynthesis CL(i-14:0/i-13:0/18:2(9Z,11Z)/i-14:0) (SMP61977); Cardiolipin Biosynthesis CL(i-14:0/i-13:0/18:2(9Z,11Z)/i-15:0) (SMP61978); Cardiolipin Biosynthesis CL(i-14:0/i-13:0/18:2(9Z,11Z)/i-16:0) (SMP61979); Cardiolipin Biosynthesis CL(i-14:0/i-13:0/18:2(9Z,11Z)/i-17:0) (SMP61980); Cardiolipin Biosynthesis CL(i-14:0/i-13:0/18:2(9Z,11Z)/i-18:0) (SMP61981); Cardiolipin Biosynthesis CL(i-14:0/i-13:0/18:2(9Z,11Z)/i-19:0) (SMP61982); Cardiolipin Biosynthesis CL(i-14:0/i-13:0/18:2(9Z,11Z)/i-20:0) (SMP61983); Cardiolipin Biosynthesis CL(i-14:0/i-13:0/18:2(9Z,11Z)/i-21:0) (SMP61984); Cardiolipin Biosynthesis CL(i-14:0/i-13:0/18:2(9Z,11Z)/i-22:0) (SMP61985); Cardiolipin Biosynthesis CL(i-14:0/i-13:0/18:2(9Z,11Z)/i-24:0) (SMP61986); Cardiolipin Biosynthesis CL(i-14:0/i-13:0/a-13:0/18:2(9Z,11Z)) (SMP61987); Cardiolipin Biosynthesis CL(i-14:0/i-13:0/a-13:0/a-13:0) (SMP61988); Cardiolipin Biosynthesis CL(i-14:0/i-13:0/a-13:0/a-15:0) (SMP61989); Cardiolipin Biosynthesis CL(i-14:0/i-13:0/a-13:0/a-17:0) (SMP61990); Cardiolipin Biosynthesis CL(i-14:0/i-13:0/a-13:0/a-21:0) (SMP61991); Cardiolipin Biosynthesis CL(i-14:0/i-13:0/a-13:0/a-25:0) (SMP61992); Cardiolipin Biosynthesis CL(i-14:0/i-13:0/a-13:0/i-12:0) (SMP61993); Cardiolipin Biosynthesis CL(i-14:0/i-13:0/a-13:0/i-13:0) (SMP61994); Cardiolipin Biosynthesis CL(i-14:0/i-13:0/a-13:0/i-14:0) (SMP61995); Cardiolipin Biosynthesis CL(i-14:0/i-13:0/a-13:0/i-15:0) (SMP61996); Cardiolipin Biosynthesis CL(i-14:0/i-13:0/a-13:0/i-16:0) (SMP61997); Cardiolipin Biosynthesis CL(i-14:0/i-13:0/a-13:0/i-17:0) (SMP61998); Cardiolipin Biosynthesis CL(i-14:0/i-13:0/a-13:0/i-18:0) (SMP61999); Cardiolipin Biosynthesis CL(i-14:0/i-13:0/a-13:0/i-19:0) (SMP62000); Cardiolipin Biosynthesis CL(i-14:0/i-13:0/a-13:0/i-20:0) (SMP62001); Cardiolipin Biosynthesis CL(i-14:0/i-13:0/a-13:0/i-21:0) (SMP62002); Cardiolipin Biosynthesis CL(i-14:0/i-13:0/a-13:0/i-22:0) (SMP62003); Cardiolipin Biosynthesis CL(i-14:0/i-13:0/a-13:0/i-24:0) (SMP62004); Cardiolipin Biosynthesis CL(i-14:0/i-13:0/a-15:0/18:2(9Z,11Z)) (SMP62005); Cardiolipin Biosynthesis CL(i-14:0/i-13:0/a-15:0/a-13:0) (SMP62006); Cardiolipin Biosynthesis CL(i-14:0/i-13:0/a-15:0/a-15:0) (SMP62007); Cardiolipin Biosynthesis CL(i-14:0/i-13:0/a-15:0/a-17:0) (SMP62008); Cardiolipin Biosynthesis CL(i-14:0/i-13:0/a-15:0/a-21:0) (SMP62009); Cardiolipin Biosynthesis CL(i-14:0/i-13:0/a-15:0/a-25:0) (SMP62010); Cardiolipin Biosynthesis CL(i-14:0/i-13:0/a-15:0/i-12:0) (SMP62011); Cardiolipin Biosynthesis CL(i-14:0/i-13:0/a-15:0/i-13:0) (SMP62012); Cardiolipin Biosynthesis CL(i-14:0/i-13:0/a-15:0/i-14:0) (SMP62013); Cardiolipin Biosynthesis CL(i-14:0/i-13:0/a-15:0/i-15:0) (SMP62014); Cardiolipin Biosynthesis CL(i-14:0/i-13:0/a-15:0/i-16:0) (SMP62015); Cardiolipin Biosynthesis CL(i-14:0/i-13:0/a-15:0/i-17:0) (SMP62016); Cardiolipin Biosynthesis CL(i-14:0/i-13:0/a-15:0/i-18:0) (SMP62017); Cardiolipin Biosynthesis CL(i-14:0/i-13:0/a-15:0/i-19:0) (SMP62018); Cardiolipin Biosynthesis CL(i-14:0/i-13:0/a-15:0/i-20:0) (SMP62019); Cardiolipin Biosynthesis CL(i-14:0/i-13:0/a-15:0/i-21:0) (SMP62020); Cardiolipin Biosynthesis CL(i-14:0/i-13:0/a-15:0/i-22:0) (SMP62021); Cardiolipin Biosynthesis CL(i-14:0/i-13:0/a-15:0/i-24:0) (SMP62022); Cardiolipin Biosynthesis CL(i-14:0/i-13:0/a-17:0/18:2(9Z,11Z)) (SMP62023); Cardiolipin Biosynthesis CL(i-14:0/i-13:0/a-17:0/a-13:0) (SMP62024); Cardiolipin Biosynthesis CL(i-14:0/i-13:0/a-17:0/a-15:0) (SMP62025); Cardiolipin Biosynthesis CL(i-14:0/i-13:0/a-17:0/a-17:0) (SMP62026); Cardiolipin Biosynthesis CL(i-14:0/i-13:0/a-17:0/a-21:0) (SMP62027); Cardiolipin Biosynthesis CL(i-14:0/i-13:0/a-17:0/a-25:0) (SMP62028); Cardiolipin Biosynthesis CL(i-14:0/i-13:0/a-17:0/i-12:0) (SMP62029); Cardiolipin Biosynthesis CL(i-14:0/i-13:0/a-17:0/i-13:0) (SMP62030); Cardiolipin Biosynthesis CL(i-14:0/i-13:0/a-17:0/i-14:0) (SMP62031); Cardiolipin Biosynthesis CL(i-14:0/i-13:0/a-17:0/i-15:0) (SMP62032); Cardiolipin Biosynthesis CL(i-14:0/i-13:0/a-17:0/i-16:0) (SMP62033); Cardiolipin Biosynthesis CL(i-14:0/i-13:0/a-17:0/i-17:0) (SMP62034); Cardiolipin Biosynthesis CL(i-14:0/i-13:0/a-17:0/i-18:0) (SMP62035); Cardiolipin Biosynthesis CL(i-14:0/i-13:0/a-17:0/i-19:0) (SMP62036); Cardiolipin Biosynthesis CL(i-14:0/i-13:0/a-17:0/i-20:0) (SMP62037); Cardiolipin Biosynthesis CL(i-14:0/i-13:0/a-17:0/i-21:0) (SMP62038); Cardiolipin Biosynthesis CL(i-14:0/i-13:0/a-17:0/i-22:0) (SMP62039); Cardiolipin Biosynthesis CL(i-14:0/i-13:0/a-17:0/i-24:0) (SMP62040); Cardiolipin Biosynthesis CL(i-14:0/i-13:0/a-21:0/18:2(9Z,11Z)) (SMP62041); Cardiolipin Biosynthesis CL(i-14:0/i-13:0/a-21:0/a-13:0) (SMP62042); Cardiolipin Biosynthesis CL(i-14:0/i-13:0/a-21:0/a-15:0) (SMP62043); Cardiolipin Biosynthesis CL(i-14:0/i-13:0/a-21:0/a-17:0) (SMP62044); Cardiolipin Biosynthesis CL(i-14:0/i-13:0/a-21:0/a-21:0) (SMP62045); Cardiolipin Biosynthesis CL(i-14:0/i-13:0/a-21:0/a-25:0) (SMP62046); Cardiolipin Biosynthesis CL(i-14:0/i-13:0/a-21:0/i-12:0) (SMP62047); Cardiolipin Biosynthesis CL(i-14:0/i-13:0/a-21:0/i-13:0) (SMP62048); Cardiolipin Biosynthesis CL(i-14:0/i-13:0/a-21:0/i-14:0) (SMP62049); Cardiolipin Biosynthesis CL(i-14:0/i-13:0/a-21:0/i-15:0) (SMP62050); Cardiolipin Biosynthesis CL(i-14:0/i-13:0/a-21:0/i-16:0) (SMP62051); Cardiolipin Biosynthesis CL(i-14:0/i-13:0/a-21:0/i-17:0) (SMP62052); Cardiolipin Biosynthesis CL(i-14:0/i-13:0/a-21:0/i-18:0) (SMP62053)